One subsystem of RA8 (SystemsBioinformatics/pub-data), a genome-scale metabolic model of Pseudomonas putida KT2440: 3 reactions and 4 genes.

1. ornithine aminotransferase;ornithine delta-aminotransferase;ornithine-delta-aminotransferase;ornithine delta-transaminase, EC 2.6.1.13
   2-oxoglutarate + L-ornithine ⇌ L-glutamate + L-glutamate-5-semialdehyde  (system)
   Genes: PP_0372 or PP_4481

2. glutamate 5-kinase;gamma-glutamyl kinase, EC 2.7.2.11
   ATP + L-glutamate → ADP + gamma-L-glutamyl 5-phosphate  (system)
   Genes: PP_0691

3. glutamate-5-semialdehyde dehydrogenase;gamma-glutamyl phosphate reductase, EC 1.2.1.41
   gamma-L-glutamyl 5-phosphate + NADPH + H+ → L-glutamate-5-semialdehyde + NADP+ + phosphate  (system)
   Genes: PP_4811

Genes: PP_0372, PP_4481, PP_4811, PP_0691

Subsystem: L-ornithine biosynthesis II